Drug metabolism - cytochrome P450 in Anaplasma phagocytophilum str. ApWI1
Subsystem of 1359155.3 (emmamglass/PATHGENN), a genome-scale metabolic model of Anaplasma phagocytophilum str. ApWI1. It holds 6 reactions and 2 genes.
The model file names no subsystems; reactions are grouped by the subsystem or pathway that their identifiers have in BiGG, VMH, KEGG or MetaCyc, so a group may be only a fragment of its pathway.
Gene identifiers with a prefix, such as halc:EY643_07630, appear to be sequence matches in KEGG and can belong to other species.

1. Demethylcitalopram:Oxygen Oxidoreductase(Deaminating)(Flavin-Containing) (rxn12039_c), EC 1.4.3.4
   Demethylcitalopram + H2O + O2 => Methanamine + Citalopram aldehyde + H2O2  (cytosol)
   Genes: halc:EY643_07630

2. Citalopram:oxygen oxidoreductase(deaminating)(flavin-containing) (rxn12038_c), EC 1.4.3.4
   Citalopram + H2O + O2 <=> (CH3)2NH + H2O2 + Citalopram aldehyde  (cytosol)
   Genes: halc:EY643_07630

3. Didemethylcitalopram:Oxygen Oxidoreductase(Deaminating)(Flavin-Containing) (rxn11875_c), EC 1.4.3.4
   Didemethylcitalopram + H2O + O2 => NH3 + H2O2 + Citalopram aldehyde  (cytosol)
   Genes: halc:EY643_07630

4. 2-phenyl-1,3-propanediol monocarbamate:NAD+ oxidoreductase (rxn11834_c), EC 1.1.1.1
   2-Phenyl-1,3-propanediol monocarbamate + NAD <=> 3-Carbamoyl-2-phenylpropionaldehyde + NADH + H+  (cytosol)
   Genes: soh:D1869_14695

5. 4-hydroxy-5-phenyltetrahydro-1,3-oxazin-2-one:NAD+ oxidoreductase (rxn11838_c), EC 1.1.1.1
   4-Hydroxy-5-phenyltetrahydro-1,3-oxazin-2-one + NAD => 5-Phenyl-1,3-oxazinane-2,4-dione + NADH + H+  (cytosol)
   Genes: soh:D1869_14695

6. alcophosphamide:NAD+ oxidoreductase (rxn11809_c), EC 1.1.1.1
   Aldophosphamide + NADH + H+ <=> Alcophosphamide + NAD  (cytosol)
   Genes: soh:D1869_14695